blankName (saracardoso/Metabolic_Models): Glycosphingolipid metabolism
Organism: Homo sapiens
21 reactions and 78 genes.

reaction | equation | compartment | EC | gene rule | PMID
MAR00787 | glucosylceramide pool + H2O -> ceramide pool + glucose | lysosome | 3.2.1.45 | GBA1 or SAPCD1 | -
MAR00794 | dehydroepiandrosterone sulfate + H2O -> dehydroepiandrosterone + H+ + sulfate | cytosol | 3.1.6.2 | STS | - Closed in the default model.
MAR00797 | H2O + SM pool -> ceramide pool + H+ + phosphocholine | lysosome | 3.1.4.12 | SMPD3 or SMPD2 or SMPD4 or SMPD1 or ENPP7 | - Closed in the default model.
MAR00808 | globoside + H2O -> globotriaosylceramide + N-acetylgalactosamine | lysosome | 3.2.1.52 | HEXB or HEXD or HEXA | -
MAR00804 | globotriaosylceramide + H2O -> galactose + LacCer pool | lysosome | 3.2.1.52 | HEXB or HEXD or HEXA | -
MAR00832 | GM1 + H2O -> galactose + GM2 | lysosome | 3.2.1.23 | LCT and GLB1L and GLB1 and TMPPE | - Closed in the default model.
MAR00835 | GM2 + GM2A -> GM2A-GM2 | lysosome | - | GM2A | -
MAR00836 | GM2A-GM2 + H2O -> GM2A + GM3 + N-acetylgalactosamine | lysosome | 3.2.1.52 | HEXB or HEXD or HEXA | -
MAR00826 | GM3 + H2O -> LacCer pool + N-acetylneuraminate | lysosome | 3.2.1.18 | NEU2 or NEU3 or NEU4 or NEU1 | -
MAR00914 | H2O + psychosine -> galactose + sphingosine | lysosome | 3.2.1.46 | GALC | 8281145 Closed in the default model.
MAR00919 | ceramide pool + UDP-galactose -> D-galactosyl-N-acylsphingosine + H+ + UDP | cytosol | 2.4.1.45 | UGT8 | 9125199, 423891, 423891, 423891, 9125199, 9125199 Closed in the default model.
MAR00924 | D-galactosyl-N-acylsphingosine + UDP-galactose -> digalactosylceramide + H+ + UDP | cytosol | 2.4.1.- | GLT8D1 or B4GALT7 or PIGV or PIGB or POMGNT1 or B4GALT1 or UGGT2 or GALNTL5 or GALNT7 or B4GALT2 or A4GNT or B4GALT6 or PIGZ or GLT8D2 or B4GALT4 or GCNT7 or STT3A or UGGT1 or B4GALNT3 or PIGM or OGT or GBGT1 or B3GNT7 or B4GALT5 or B4GALT3 or B3GALT2 or B3GALNT2 or POGLUT1 or STT3B or B4GALNT2 or MGAT5B or B3GNT2 or B3GALT1 or FUT9 or POFUT3 or QTGAL or B3GNT4 or B3GNT5 or B3GNT8 or B3GNT3 or FUT7 or B4GALNT4 or B3GALT5 or B3GLCT or ALG1L1P or FUT4 or POFUT4 or B3GNT6 or GLT6D1 or MGAT4D or B3GNT9 or ALG1L2 | 7930586, 7930586, 7930586 Closed in the default model.
MAR00920 | ceramide pool + UDP-galactose -> D-galactosyl-N-acylsphingosine + H+ + UDP | Golgi apparatus | 2.4.1.45 | UGT8 | 9125199, 423891, 423891, 423891, 9125199, 9125199 Closed in the default model.
MAR00925 | D-galactosyl-N-acylsphingosine + UDP-galactose -> digalactosylceramide + H+ + UDP | Golgi apparatus | 2.4.1.- | GLT8D1 or B4GALT7 or PIGV or PIGB or POMGNT1 or B4GALT1 or UGGT2 or GALNTL5 or GALNT7 or B4GALT2 or A4GNT or B4GALT6 or PIGZ or GLT8D2 or B4GALT4 or GCNT7 or STT3A or UGGT1 or B4GALNT3 or PIGM or OGT or GBGT1 or B3GNT7 or B4GALT5 or B4GALT3 or B3GALT2 or B3GALNT2 or POGLUT1 or STT3B or B4GALNT2 or MGAT5B or B3GNT2 or B3GALT1 or FUT9 or POFUT3 or QTGAL or B3GNT4 or B3GNT5 or B3GNT8 or B3GNT3 or FUT7 or B4GALNT4 or B3GALT5 or B3GLCT or ALG1L1P or FUT4 or POFUT4 or B3GNT6 or GLT6D1 or MGAT4D or B3GNT9 or ALG1L2 | 7930586, 7930586, 7930586 Closed in the default model.
MAR00921 | ceramide pool + UDP-galactose -> D-galactosyl-N-acylsphingosine + H+ + UDP | endoplasmic reticulum | 2.4.1.45 | UGT8 | 9125199, 423891, 423891, 423891, 9125199, 9125199 Closed in the default model.
MAR00926 | glucosylceramide pool + UDP-galactose -> H+ + LacCer pool + UDP | cytosol | 2.4.1.- | GLT8D1 or B4GALT7 or PIGV or PIGB or POMGNT1 or B4GALT1 or UGGT2 or GALNTL5 or GALNT7 or B4GALT2 or A4GNT or B4GALT6 or PIGZ or GLT8D2 or B4GALT4 or GCNT7 or STT3A or UGGT1 or B4GALNT3 or PIGM or OGT or GBGT1 or B3GNT7 or B4GALT5 or B4GALT3 or B3GALT2 or B3GALNT2 or POGLUT1 or STT3B or B4GALNT2 or MGAT5B or B3GNT2 or B3GALT1 or FUT9 or POFUT3 or QTGAL or B3GNT4 or B3GNT5 or B3GNT8 or B3GNT3 or FUT7 or B4GALNT4 or B3GALT5 or B3GLCT or ALG1L1P or FUT4 or POFUT4 or B3GNT6 or GLT6D1 or MGAT4D or B3GNT9 or ALG1L2 | 11172001, 11172001, 11172001 Closed in the default model.
N-Acylsphingosine Galactosyltransferase | UDP-galactose + ceramide pool -> H+ + UDP + D-galactosyl-N-acylsphingosine | extracellular | 2.4.1.47 | - | 423891, 9125199 Closed in the default model.
N-Acylsphingosine Galactosyltransferase | UDP-galactose + ceramide pool -> H+ + UDP + D-galactosyl-N-acylsphingosine | nucleus | 2.4.1.47 | - | 423891, 9125199 Closed in the default model.
MAR00790 | H2O + sulfatide -> D-galactosyl-N-acylsphingosine + H+ + sulfate | lysosome | 3.1.6.8 | ARSD or ARSA or ARSL | - Closed in the default model.
MAR00792 | D-galactosyl-N-acylsphingosine + PAPS -> H+ + PAP + sulfatide | lysosome | 2.8.2.11 | GAL3ST1 | - Closed in the default model.
MAR00793 | D-galactosyl-N-acylsphingosine + H2O -> ceramide pool + glucose | lysosome | 3.2.1.46 | GALC | - Closed in the default model.

Genes: GBA1, SAPCD1, ARSD, ARSA, ARSL, GAL3ST1, GALC, STS, SMPD3, SMPD2, SMPD4, SMPD1, ENPP7, HEXB, HEXD, HEXA, NEU2, NEU3, NEU4, NEU1, LCT, GLB1L, GLB1, TMPPE, GM2A, UGT8, GLT8D1, B4GALT7, PIGV, PIGB, POMGNT1, B4GALT1, UGGT2, GALNTL5, GALNT7, B4GALT2, A4GNT, B4GALT6, PIGZ, GLT8D2, B4GALT4, GCNT7, STT3A, UGGT1, B4GALNT3, PIGM, OGT, GBGT1, B3GNT7, B4GALT5, B4GALT3, B3GALT2, B3GALNT2, POGLUT1, STT3B, B4GALNT2, MGAT5B, B3GNT2, B3GALT1, FUT9, POFUT3, QTGAL, B3GNT4, B3GNT5, B3GNT8, B3GNT3, FUT7, B4GALNT4, B3GALT5, B3GLCT, ALG1L1P, FUT4, POFUT4, B3GNT6, GLT6D1, MGAT4D, B3GNT9, ALG1L2